411473.3 (emmamglass/ProbioticsAndWomensHealth): One carbon pool by folate
Organism: Ruminococcus callidus ATCC 27760
14 reactions and 9 genes.
The model file names no subsystems; reactions are grouped by the subsystem or pathway that their identifiers have in BiGG, VMH, KEGG or MetaCyc, so a group may be only a fragment of its pathway.
Gene identifiers with a prefix, such as eha:Ethha_1469, appear to be sequence matches in KEGG and can belong to other species.

1. 5-Formyltetrahydrofolate Cyclo-Ligase (rxn32228_c), EC 6.3.3.2
   5-Formyltetrahydrofolate + ATP => 5-10-Methenyltetrahydrofolate + ADP + Phosphate  (cytosol)
   Genes: eha:Ethha_1469

2. N2-Formyl-N1-(5-phospho-D-ribosyl)glycinamide formyltransferase (rxn35343_c), EC 2.1.2.2
   2 H+ + Tetrahydrofolate + N-Formyl-GAR <=> GAR + H2O + 5-10-Methenyltetrahydrofolate  (cytosol)
   Genes: rch:RUM_18630

3. Methenyltetrahydrofolate Cyclohydrolase (rxn35246_c), EC 3.5.4.9
   H+ + 10-Formyltetrahydrofolate <=> H2O + 5-10-Methenyltetrahydrofolate  (cytosol)
   Genes: rch:RUM_21320

4. Methylenetetrahydrofolate Dehydrogenase (Nadp+) (rxn32777_c), EC 1.5.1.5
   NADPH + 5-10-Methenyltetrahydrofolate <=> NADP + 5-10-Methylenetetrahydrofolate  (cytosol)
   Genes: rch:RUM_21320

5. 5-Methyltetrahydrofolate:Nad+ Oxidoreductase (rxn35346_c), EC 1.5.1.20
   NADH + H+ + 5-10-Methylenetetrahydrofolate <=> NAD + 5-Methyltetrahydrofolate  (cytosol)
   Genes: csci:HDCHBGLK_01417

6. 5,10-methylenetetrahydrofolate reductase (FADH)-(NADP) (rxn31870_c), EC 1.5.1.20
   NADPH + H+ + 5-10-Methylenetetrahydrofolate <=> NADP + 5-Methyltetrahydrofolate  (cytosol)
   Genes: csci:HDCHBGLK_01417

7. 10-Formyltetrahydrofolate:L-methionyl-tRNA N-formyltransferase (rxn30128_c), EC 2.1.2.9
   L-Methionyl-tRNA + 10-Formyltetrahydrofolate <=> N-Formylmethionyl-tRNA + H+ + Tetrahydrofolate  (cytosol)
   Genes: tmr:Tmar_0918 or eat:EAT1b_2867 or rch:RUM_08390

8. 5,6,7,8-Tetrahydrofolate:Nadp+ Oxidoreductase (rxn12649_c), EC 1.5.1.3
   Folate + 2 NADPH + 2 H+ <=> 2 NADP + Tetrahydrofolate  (cytosol)
   Genes: acel:acsn021_21150

9. 5,6,7,8-tetrahydrofolate:NADP+ oxidoreductase (rxn30104_c), EC 1.5.1.3
   NADP + Tetrahydrofolate <=> NADPH + H+ + Dihydrofolate  (cytosol)
   Genes: acel:acsn021_21150

10. Dihydrofolate:NAD+ oxidoreductase (rxn01601_c), EC 1.5.1.3
   NAD + Dihydrofolate <=> NADH + H+ + Folate  (cytosol)
   Genes: acel:acsn021_21150

11. 5,6,7,8-Tetrahydrofolate:NAD+ oxidoreductase (rxn14120_c), EC 1.5.1.3
   2 NAD + Tetrahydrofolate <=> 2 NADH + 2 H+ + Folate  (cytosol)
   Genes: acel:acsn021_21150

12. Dihydrofolate:NADP+ oxidoreductase (rxn01602_c), EC 1.5.1.3
   NADP + Dihydrofolate <=> NADPH + H+ + Folate  (cytosol)
   Genes: acel:acsn021_21150

13. 5,6,7,8-Tetrahydrofolate:NAD+ oxidoreductase (rxn32434_c), EC 1.5.1.3
   NADH + H+ + Dihydrofolate <=> NAD + Tetrahydrofolate  (cytosol)
   Genes: acel:acsn021_21150

14. Formate--Tetrahydrofolate Ligase (rxn31923_c), EC 6.3.4.3
   ATP + Formate + Tetrahydrofolate <=> ADP + Phosphate + 10-Formyltetrahydrofolate  (cytosol)
   Genes: rus:RBI_I00446

Genes: tmr:Tmar_0918, eat:EAT1b_2867, rch:RUM_08390, eha:Ethha_1469, acel:acsn021_21150, rch:RUM_18630, rus:RBI_I00446, rch:RUM_21320, csci:HDCHBGLK_01417